One subsystem of KBase model GCF_000355765.4, a genome-scale metabolic model of Nitrosospira lacus: 18 reactions and 3 genes.
The model file names no subsystems; reactions are grouped by the subsystem or pathway that their identifiers have in BiGG, VMH, KEGG or MetaCyc, so a group may be only a fragment of its pathway.

1. (R)-3-Hydroxytetradecanoly-[acyl-carrier-protein]:UDP-N-acetyl-glucosamine 3-O-(3-hydroxytetradecanoyl)transferase, EC 2.3.1.129
   UDP-N-acetylglucosamine + H+ + HMA → UDP-3-O-(beta-hydroxymyristoyl)-N-acetylglucosamine + ACP  (cytosol)

2. UDP-3-O-[(3R)-3-hydroxymyristoyl]-N-acetylglucosamine amidohydrolase, EC 3.5.1.108
   H2O + UDP-3-O-(beta-hydroxymyristoyl)-N-acetylglucosamine → Acetate + UDP-3-O-(beta-hydroxymyristoyl)-D-glucosamine  (cytosol)

3. (3R)-3-hydroxymyristoyl-[acyl-carrier protein]:UDP-3-O-[(3R)-3-hydroxymyristoyl]-alpha-D-glucosamine N-acetyltransferase, EC 2.3.1.191
   UDP-3-O-(beta-hydroxymyristoyl)-D-glucosamine + HMA → UDP-2,3-bis(3-hydroxytetradecanoyl)glucosamine + ACP  (cytosol)

4. UDP-2,3-bis[(3R)-3-hydroxymyristoyl]-alpha-D-glucosamine 2,3-bis[(3R)-3-hydroxymyristoyl]-beta-D-glucosaminyl 1-phosphate phosphohydrolase, EC 3.6.1.54
   H2O + UDP-2,3-bis(3-hydroxytetradecanoyl)glucosamine → 2 H+ + UMP + Lipid X  (cytosol)

5. UDP-2,3-bis(3-hydroxytetradecanoyl)glucosamine:2,3-bis-(3-hydroxytetradecanoyl)-alpha-D-glucosaminyl-1-phosphate 2,3-bis(3-hydroxytetradecanoyl)-glucosaminyltransferase, EC 2.4.1.182
   UDP-2,3-bis(3-hydroxytetradecanoyl)glucosamine + Lipid X → UDP + Lipid A disaccharide  (cytosol)

6. ATP:2,3,2',3'-tetrakis(3-hydroxytetradecanoyl)-D-glucosaminyl-beta-D-1,6-glucosaminyl-alpha-phosphate 4-O'-phosphotransferase, EC 2.7.1.130
   ATP + Lipid A disaccharide → ADP + H+ + Lipid IV(A)  (cytosol)

7. CMP-3-deoxy-D-manno-oct-2-ulosonate:lipid IVA 3-deoxy-D-manno-oct-2-ulosonate transferase, EC 2.4.99.12
   CMP-KDO + Lipid IV(A) → CMP + H+ + KDO-lipid IV(A)  (cytosol)

8. CMP-3-deoxy-D-manno-oct-2-ulosonate:(KDO)-lipid IVA 3-deoxy-D-manno-oct-2-ulosonate transferase, EC 2.4.99.13
   CMP-KDO + KDO-lipid IV(A) → CMP + H+ + kdo2-lipid iva  (cytosol)

9. Endotoxin Synthesis (lauroyl transferase), EC 2.3.1.-, 2.3.1.241
   kdo2-lipid iva + Dodecanoyl-ACP → Lauroyl-KDO2-lipid IV(A) + ACP  (cytosol)

10. Endotoxin Synthesis (myristoyl transferase), EC 2.3.1.-
   Lauroyl-KDO2-lipid IV(A) + Myristoyl-ACP → kdo2-lipid a + ACP  (cytosol)

11. phosphoenolpyruvate:D-arabinose-5-phosphate C-(1-carboxyvinyl)transferase (phosphate-hydrolysing, 2-carboxy-2-oxoethyl-forming), EC 2.5.1.55, 4.1.2.16
   H2O + Phosphoenolpyruvate + D-Arabinose5-phosphate → Phosphate + 3-Deoxy-D-manno-octulosonate8-phosphate  (cytosol)

12. 3-Deoxy-D-manno-octulosonate-8-phosphate 8-phosphohydrolase, EC 3.1.3.45
   H2O + 3-Deoxy-D-manno-octulosonate8-phosphate → Phosphate + KDO  (cytosol)
   Genes: EBAPG3_RS00950 and EBAPG3_RS02320

13. CTP:3-deoxy-D-manno-octulosonate cytidylyltransferase, EC 2.7.7.38
   CTP + KDO → PPi + H+ + CMP-KDO  (cytosol)
   Genes: EBAPG3_RS04175

14. D-glycero-beta-D-manno-heptose-7-phosphate aldose-ketose-isomerase, EC 5.3.1.28
   Sedoheptulose7-phosphate → D-Glycero-D-manno-heptose7-phosphate  (cytosol)

15. ATP:D-glycero-beta-D-manno-heptose 7-phosphate 1-phosphotransferase, EC 2.7.1.167
   ATP + D-Glycero-D-manno-heptose7-phosphate → ADP + H+ + D-Glycero-D-manno-heptose1-7-bisphosphate  (cytosol)

16. D-glycero-beta-D-manno-heptose 1,7-bisphosphate 7-phosphohydrolase, EC 3.1.3.82
   H2O + D-Glycero-D-manno-heptose1-7-bisphosphate → Phosphate + D-Glycero-D-manno-heptose1-phosphate  (cytosol)

17. ATP:D-glycero-beta-D-manno-heptose 1-phosphate adenylyltransferase, EC 2.7.7.70
   ATP + D-Glycero-D-manno-heptose1-phosphate → PPi + ADP-D-glycero-D-manno-heptose  (cytosol)

18. ADP-D-glycero-D-manno-heptose 6-epimerase, EC 5.1.3.20
   ADP-D-glycero-D-manno-heptose → ADP-L-glycero-D-manno-heptose  (cytosol)

Subsystem: Lipopolysaccharide biosynthesis